Organism: Homo sapiens
Category: Metabolic

Description:
A triglyceride (TG, triacylglycerol, TAG, or triacylglyceride) is an ester derived from glycerol and three fatty acids. Triglycerides are the main constituents of body fat in humans and other animals, as well as vegetable fat. They are also present in the blood to enable the bidirectional transference of adipose fat and blood glucose from the liver, and are a major component of human skin oils. (Wikipedia) De novo biosynthesis of triglycerides is also known as the phosphatidic acid pathway, and it is mainly associated with the liver and adipose tissue. All membrane-localized enzymes are coloured dark green in the image. First, dihydroxyacetone phosphate (or glycerone phosphate) from glycolysis is used by the cytosolic enzyme glycerol-3-phosphate dehydrogenase [NAD(+)] to synthesize sn-glycerol 3-phosphate. Second, the mitochondrial outer membrane enzyme glycerol-3-phosphate acyltransferase esterifies an acyl-group to the sn-1 position of sn-glycerol 3-phosphate to form 1-acyl-sn-glycerol 3-phosphate (lysophosphatidic acid or LPA). The next three steps are localized to the endoplasmic reticulum membrane. The enzyme 1-acyl-sn-glycerol-3-phosphate acyltransferase converts LPA into phosphatidic acid (1,2-diacyl-sn-glycerol 3-phosphate) by esterifying an acyl-group to the sn-2 position of the glycerol backbone. Next, magnesium-dependent phosphatidate phosphatase catalyzes the conversion of phosphatidic acid into diacylglycerol. Last, the enzyme diacylglycerol O-acyltransferase synthesizes triacylglycerol from diacylglycerol and a fatty acyl-CoA.

Steps:
1. NADH + Dihydroxyacetone phosphate + Hydrogen Ion => NAD + Glycerol 3-phosphate; catalysed by Glycerol-3-phosphate dehydrogenase [NAD(+)], cytoplasmic (GPD1)
2. Docosanoyl-CoA + Glycerol 3-phosphate => Coenzyme A + LPA(22:0/0:0); catalysed by Glycerol-3-phosphate acyltransferase 1, mitochondrial (GPAM)
3. Octanoyl-CoA + LPA(22:0/0:0) => Coenzyme A + PA(22:0/8:0); catalysed by 1-acyl-sn-glycerol-3-phosphate acyltransferase alpha (AGPAT1)
4. Water + PA(22:0/8:0) => DG(22:0/8:0/0:0) + Phosphate; catalysed by Phosphatidate phosphatase LPIN1 (LPIN1)
5. DG(22:0/8:0/0:0) + Decanoyl-CoA => Coenzyme A + TG(22:0/8:0/10:0); catalysed by Diacylglycerol O-acyltransferase 1 (DGAT1)

Linked pathways:
Glycolysis via Dihydroxyacetone phosphate

Proteins:
Glycerol-3-phosphate acyltransferase 1, mitochondrial (GPAM, Q9HCL2); Glycerol-3-phosphate dehydrogenase [NAD(+)], cytoplasmic (GPD1, P21695); 1-acyl-sn-glycerol-3-phosphate acyltransferase alpha (AGPAT1, Q99943); Diacylglycerol O-acyltransferase 1 (DGAT1, O75907); Phosphatidate phosphatase LPIN1 (LPIN1, Q14693)

Metabolites:
Coenzyme A; DG(22:0/8:0/0:0); Decanoyl-CoA; Dihydroxyacetone phosphate; Docosanoyl-CoA; Glycerol 3-phosphate; Hydrogen Ion; LPA(22:0/0:0); NAD; NADH; Octanoyl-CoA; PA(22:0/8:0); Phosphate; TG(22:0/8:0/10:0); Water

References:
PMID 18238778, PMID 21873652, PMID 16214399, PMID 8944226, PMID 24549054, PMID 7772607, PMID 14702039, PMID 17974005

Pathway: De Novo Triacylglycerol Biosynthesis TG(22:0/8:0/10:0) (SMP0026513, PW027388)